A KEGG organism pathway
Organism: Rickettsia rickettsii Hauke (Prokaryotes > Bacteria > Alphaproteobacteria > Rickettsia)
Projected from a reference pathway through KEGG orthologs, so not all of it need apply to this organism.

[Reactions]
Succinate + Quinone => Fumarate + Hydroquinone. Quinone + Succinate <=> Hydroquinone + Fumarate (R02164, EC 1.3.5.1). Catalysed by succinate dehydrogenase flavoprotein subunit: sdhA (RPM_00970); succinate dehydrogenase iron-sulfur subunit: sdhB (RPM_00430); succinate dehydrogenase cytochrome b subunit: RPM_00960; succinate dehydrogenase membrane anchor subunit: RPM_00965.
Ubiquinone + NADH + H+ => Ubiquinol + NAD+. Ubiquinone + NADH + H+ + 4 H+ <=> Ubiquinol + NAD+ + 4 H+ (R11945, EC 7.1.1.2). Catalysed by NADH-quinone oxidoreductase subunit A: RPM_02725; NADH-quinone oxidoreductase subunit B: RPM_02720; NADH-quinone oxidoreductase subunit C: RPM_02715; NADH-quinone oxidoreductase subunit D: RPM_02710; NADH-quinone oxidoreductase subunit E: RPM_02705; NADH-quinone oxidoreductase subunit F: RPM_00890; NADH-quinone oxidoreductase subunit G: RPM_06755; NADH-quinone oxidoreductase subunit H: RPM_06750; NADH-quinone oxidoreductase subunit I: RPM_06745; NADH-quinone oxidoreductase subunit J: RPM_06720; NADH-quinone oxidoreductase subunit K: RPM_06725; NADH-quinone oxidoreductase subunit L: RPM_06730; NADH-quinone oxidoreductase subunit M: RPM_06735; NADH-quinone oxidoreductase subunit N: RPM_04425.

[Other genes on the map]
RPM_02010: Ubiquinol-cytochrome c reductase iron-sulfur subunit [K00411; EC 7.1.1.8]
RPM_02015: cytochrome b [K00412]
RPM_02025: cytochrome c1, heme protein precursor [K00413]
RPM_02625: protoheme IX farnesyltransferase [K02257; EC 2.5.1.141]
RPM_01365: cytochrome c oxidase subunit III [K02276; EC 7.1.1.9]
RPM_03100: cytochrome c oxidase polypeptide I [K02274; EC 7.1.1.9]
RPM_03110: cytochrome c oxidase polypeptide II [K02275; EC 7.1.1.9]
RPM_02285: cytochrome C oxidase assembly protein [K02258]
RPM_01920: heme O monooxygenase [K02259; EC 1.17.99.9]
RPM_01615: cyanide-insensitive cytochrome bd-type quinol oxidase subunit I [K00425; EC 7.1.1.7]
RPM_01620: cytochrome d ubiquinol oxidase subunit II [K00426; EC 7.1.1.7]
RPM_01895: cytochrome c [K08738]
RPM_06785: F0F1 ATP synthase subunit alpha [K02111; EC 7.1.2.2, 7.2.2.1]
RPM_06775: F0F1 ATP synthase subunit beta [K02112; EC 7.1.2.2, 7.2.2.1]
RPM_06780: F0F1 ATP synthase subunit gamma [K02115]
RPM_06790: F0F1 ATP synthase subunit delta [K02113]
atpC (RPM_06770): F0F1 ATP synthase subunit epsilon [K02114]
RPM_00175: F0F1 ATP synthase subunit A [K02108]
RPM_00160: F0F1 ATP synthase subunit B [K02109]
RPM_00165: F0F1 ATP synthase subunit B' [K02109]
RPM_00170: F0F1 ATP synthase subunit C [K02110]
RPM_04985: inorganic pyrophosphatase [K01507; EC 3.6.1.1]

Name of this pathway: Oxidative phosphorylation - Rickettsia rickettsii Hauke
KEGG pathway rrh00190
Class: Metabolism > Energy metabolism

[Modules complete in this genome]
NADH:quinone oxidoreductase, prokaryotes (M00144)
Succinate dehydrogenase, prokaryotes (M00149)
Cytochrome bc1 complex respiratory unit (M00151)
Cytochrome c oxidase, prokaryotes (M00155)
F-type ATPase, prokaryotes and chloroplasts (M00157)
